iMK1208 (Sco-GEM): genome-scale metabolic model of Streptomyces coelicolor A3(2)

The model has 1859 reactions, 1436 metabolites and 1208 genes. Metabolites by compartment: cytoplasm 1236, extracellular 200.
The model file names no subsystems; reactions are grouped by the subsystem or pathway that their identifiers have in BiGG, VMH, KEGG or MetaCyc, so a group may be only a fragment of its pathway.

Subsystems (reactions, genes):
- Reactions with no subsystem: 500, 209
- Exchange and demand reactions: 212, 0
- Cofactor and Prosthetic Group Biosynthesis: 148, 132
- Transport: 135, 222
- Cell Envelope Biosynthesis: 94, 39
- Alternate Carbon Metabolism: 86, 102
- Glycerophospholipid metabolism: 77, 23
- Transport, extracellular: 70, 60
- Nucleotide Salvage Pathway: 70, 46
- Membrane Lipid Metabolism: 41, 28
- Arginine and proline metabolism: 31, 35
- Glycolysis / Gluconeogenesis: 21, 48
- tRNA charging: 20, 25
- Purine and Pyrimidine Biosynthesis: 19, 21
- Tyrosine, Tryptophan, and Phenylalanine Metabolism: 19, 30
- Valine, leucine, and isoleucine metabolism: 16, 25
- Methionine Metabolism: 14, 16
- Threonine and Lysine Metabolism: 14, 20
- Histidine metabolism: 13, 16
- Vitamins and Cofactor Biosynthesis: 12, 8
- Pentose phosphate pathway: 12, 23
- Citric Acid Cycle: 9, 20
- Folate Metabolism: 9, 18
- Oxidative Phosphorylation: 9, 44
- Murein Recycling: 8, 5
- Valine, leucine and isoleucine degradation: 8, 13
- Alanine and Aspartate Metabolism: 7, 8
- Porphyrin and chlorophyll metabolism: 7, 10
- Cysteine Metabolism: 7, 17
- Glycine and Serine Metabolism: 7, 10
- Cell wall biosynthesis: 7, 5
- Lysine metabolism: 7, 7
- Galactose metabolism: 6, 3
- Anaplerotic Reactions: 6, 7
- Fatty acid activation: 5, 12
- Glutamate metabolism: 5, 8
- Pyruvate metabolism: 5, 9
- Tryptophan metabolism: 5, 3
- Redox Metabolism: 4, 3
- Aromatic Compounds Degradation, B Ketoadipate pathway: 4, 7
- Nitrogen metabolism: 4, 3
- Nucleotides: 4, 1
- Tyrosine metabolism: 4, 3
- Amino Acid Metabolism: 3, 3
- Propanoate metabolism: 3, 10
- Glycerolipid metabolism: 3, 8
- Glyoxylate Metabolism: 3, 4
- Sulfur metabolism: 3, 4
- Exchange/demand reaction: 3, 0
- Glycine, serine, alanine, and threonine metabolism: 3, 4
- Central Metabolism: 3, 7
- ATP-driven transport: 3, 19
- Glyoxylate and dicarboxylate metabolism: 2, 5
- Starch and sucrose metabolism: 2, 6
- Butanoate metabolism: 2, 5
- Fructose and mannose metabolism: 2, 3
- NAD Metabolism: 2, 2
- Terpenoid backbone biosynthesis: 2, 2
- Glutathione metabolism: 2, 4
- Teichoic acid biosynthesis: 2, 1
- Glycine, serine and threonine metabolism: 2, 3
- Inorganic Ion Transport and Metabolism: 2, 2
- Inositol Metabolism: 2, 4
- Methionine and cysteine metabolism: 2, 3
- Murein Biosynthesis: 2, 4
- Purine metabolism: 2, 3
- Biomass and maintenance functions: 2, 1
- Phenylalanine metabolism: 2, 0
- Alternate Carbon: 2, 1
- ROS Detoxification: 2, 9
- Benzoate degradation: 1, 4
- Methane metabolism: 1, 1
- Glyoxylate Biosynthesis: 1, 0
- UREA CYCLE: 1, 5
- Fatty Acid Degradation: 1, 12
- Fatty Acid Metabolism: 1, 12
- Vitamins & Cofactor Biosynthesis: 1, 1
- Thiamine metabolism: 1, 1
- Biotin metabolism: 1, 1
- Cofactor and Prosthetic Group Biosynthesis, Porphyrin and Chlorophyll Metabolism: 1, 1
- Cholesterol metabolism: 1, 4
- Cofactor biosynthesis: Vitamin B12: 1, 1
- Vitamin B12 metabolism: 1, 0
- Carbohydrates and related molecules: 1, 0
- Transport, Outer Membrane: 1, 0
- Inositol phosphate metabolism: 1, 3
- Urea cycle/amino group metabolism: 1, 2
- Purine catabolism: 1, 1
- Pyrimidine metabolism: 1, 1
- Nucleotide interconversion: 1, 1
- Energy Production and Conversion: 1, 2
- Respiration: 1, 1
- Energy Metabolism: 1, 7
- IMP Biosynthesis: 1, 2
- Nucleotide Metabolism: 1, 1
- TCA cycle: 1, 1
- Secondary transporters: 1, 0
- Putative Transporters: 1, 1
- Transport, Endoplasmic Reticular: 1, 0
- ORN transport: 1, 4
- Alternate Carbon and Nitrogen source, Amines and Polyamines Metabolism: 1, 1
- Other Amino Acid Metabolism: 1, 1
- Cofactor and Prosthetic Group Metabolism: 1, 7
- Nucleotides and nucleic acids: 1, 2
- Amino acids and related molecules: 1, 1

Biomass reaction S. coelicolor biomass objective function - with 75.7 GAM estimate: 0.004309 10-Formyltetrahydrofolate + 0.019494 1,5-Diaminopentane + 0.011698 [2Fe-2S] iron-sulfur cluster + 0.005849 [4Fe-4S] iron-sulfur cluster + 0.004431 5-Methyltetrahydrofolate + 0.001286 Adenosylcobalamin + 0.60978 L-Alanine + 0.005085 S-Adenosyl-L-methionine + 0.10195 L-Arginine + 0.18343 L-Asparagine + 0.18599 L-Aspartate + 75.8105 ATP + 0.001282 bis-molybdopterin guanine dinucleotide + 0.008349 Biotin + 0.004952 Calcium + 0.004952 Chloride + 9.8e-05 cardiolipin (tetratetradecanoyl, n-C14:0) + 6.1e-05 cardiolipin (tetrapentadecanoyl, n-C15:0) + 0.001116 cardiolipin (tetrahexadecanoyl, n-C16:0) + 0.000287 cardiolipin (tetrahexadec-9-enoyl, n-C16:1) + 0.001055 cardiolipin (ante-isotetrapentadecanoyl, ante-iso-C15:0) + 0.00097 cardiolipin (ante-isotetraheptadecanoyl, ante-iso-C17:0) + 0.000213 cardiolipin (isotetratetradecanoyl, iso-C14:0) + 0.00061 cardiolipin (isotetrapentadecanoyl, iso-C15:0) + 0.001238 cardiolipin (isotetrahexadecanoyl, iso-C16:0) + 0.000451 cardiolipin (isotetraheptadecanoyl, iso-C17:0) + 0.00266 Coenzyme A + 2.4e-05 Co2+ + 0.13226 CTP + 0.000674 Cu2+ + 0.08069 L-Cysteine + 0.016297 dATP + 0.042326 dCTP + 0.016297 dGTP + 0.042326 dTTP + 0.002592 Flavin adenine dinucleotide oxidized + 0.006388 Fe2+ + 0.007428 Fe3+ + 0.1418 L-Glutamine + 0.25085 L-Glutamate + 0.55317 Glycine + 0.154187 Glycogen + 0.003536 glycerol teichoic acid (n=25), unlinked, unsubstituted + 0.003536 glycerol teichoic acid (n=25), unlinked, D-ala substituted + 0.003536 glycerol teichoic acid (n=25), unlinked, glucose substituted + 0.10035 GTP + 71.6244 H2O + 0.002387 Heme A + 0.002427 Heme O + 0.07991 L-Histidine + 0.24831 L-Isoleucine + 0.18569 potassium + 0.13981 L-Leucine + 0.010787 lipoate (protein bound) + 0.0708 L-Lysine + 0.12059 L-Methionine + 0.008253 magnesium + 0.00446 5,10-Methylenetetrahydrofolate + 0.000658 Mn2+ + 7e-06 Molybdate + 0.00235 molybdopterin guanine dinucleotide + 0.00258 Menaquinol 9 + 0.004185 mycothiol (reduced) + 0.02984 two linked disacharide tetrapeptide murein units (uncrosslinked, middle of chain) + 0.030136 two disacharide linked murein units, tetrapeptide corsslinked tetrapeptide (A2pm->D-ala) (middle of chain) + 0.003066 Nicotinamide adenine dinucleotide + 0.003062 Nicotinamide adenine dinucleotide - reduced + 0.002744 Nicotinamide adenine dinucleotide phosphate + 0.00274 Nicotinamide adenine dinucleotide phosphate - reduced + 0.012379 Ammonium + 0.000307 nickel + 6.8e-05 1,2-ditetradecanoyl-sn-glycerol 3-phosphate + 4.2e-05 1,2-dipentadecanoyl-sn-glycerol 3-phosphate + 0.000778 1,2-dihexadecanoyl-sn-glycerol 3-phosphate + 0.0002 1,2-dihexadec-9-enoyl-sn-glycerol 3-phosphate + 0.000735 1,2-diante-isopentadecanoyl-sn-glycerol 3-phosphate + 0.000676 1,2-diante-isoheptadecanoyl-sn-glycerol 3-phosphate + 0.000149 1,2-diisotetradecanoyl-sn-glycerol 3-phosphate + 0.000425 1,2-diisopentadecanoyl-sn-glycerol 3-phosphate + 0.000863 1,2-diisohexadecanoyl-sn-glycerol 3-phosphate + 0.000314 1,2-diisoheptadecanoyl-sn-glycerol 3-phosphate + 0.000349 phosphatidylethanolamine (ditetradecanoyl, n-C14:0) + 0.000218 phosphatidylethanolamine (dipentadecanoyl, n-C15:0) + 0.003997 phosphatidylethanolamine (dihexadecanoyl, n-C16:0) + 0.001026 phosphatidylethanolamine (dihexadec-9enoyl, n-C16:1) + 0.003778 phosphatidylethanolamine (diante-isopentadecanoyl, ante-iso-C15:0) + 0.003472 phosphatidylethanolamine (diante-isoheptadecanoyl, ante-iso-C17:0) + 0.000764 phosphatidylethanolamine (diisotetradecanoyl, iso-C14:0) + 0.002184 phosphatidylethanolamine (diisopentadecanoyl, iso-C15:0) + 0.004433 phosphatidylethanolamine (diisohexadecanoyl, iso-C16:0) + 0.001616 phosphatidylethanolamine (diisoheptadecanoyl, iso-C17:0) + 0.13521 L-Phenylalanine + 0.003306 Protoheme + 2.7e-05 phosphatidylinositol (ditetradecanoyl, n-C14:0) + 1.7e-05 phosphatidylinositol (dipentadecanoyl, n-C15:0) + 0.00031 phosphatidylinositol (dihexadecanoyl, n-C16:0) + 8e-05 phosphatidylinositol (dihexadec-9enoyl, n-C16:1) + 0.000293 phosphatidylinositol (diante-isopentadecanoyl, ante-iso-C15:0) + 0.000269 phosphatidylinositol (diante-isoheptadecanoyl, ante-iso-C17:0) + 5.9e-05 phosphatidylinositol (diisotetradecanoyl, iso-C14:0) + 0.000169 phosphatidylinositol (diisopentadecanoyl, iso-C15:0) + 0.000344 phosphatidylinositol (diisohexadecanoyl, iso-C16:0) + 0.000125 phosphatidylinositol (diisoheptadecanoyl, iso-C17:0) + 0.37332 L-Proline + 0.022527 Putrescine + 0.008287 Pyridoxal 5'-phosphate + 0.005397 Riboflavin + 0.21339 L-Serine + 0.002236 Siroheme + 0.004126 Sulfate + 0.013699 Spermidine + 0.009842 Spermine + 0.000364 Triacylglycerol (tritetradecanoyl, n-C14:0) + 0.000227 Triacylglycerol (tripentadecanoyl, n-C15:0) + 0.00416 Triacylglycerol (trihexadecanoyl, n-C16:0) + 0.001068 Triacylglycerol (trihexadec-9-enoyl, n-C16:1) + 0.003933 Triacylglycerol (triante-isopentadecanoyl, ante-iso-C15:0) + 0.003614 Triacylglycerol (triante-isoheptadecanoyl, ante-iso-C17:0) + 0.000796 Triacylglycerol (triisotetradecanoyl, iso-C14:0) + 0.002273 Triacylglycerol (triisopentadecanoyl, iso-C15:0) + 0.004614 Triacylglycerol (triisohexadecanoyl, iso-C16:0) + 0.001682 Triacylglycerol (triisoheptadecanoyl, iso-C17:0) + 0.004581 5,6,7,8-Tetrahydrofolate + 0.00481 Thiamine diphosphate + 0.26691 L-Threonine + 0.087643 Trehalose + 0.03275 L-Tryptophan + 0.06539 L-Tyrosine + 0.083227 UDP-N-acetyl-D-glucosamine + 0.002198 Undecaprenyl diphosphate + 0.166453 UDPgalactose + 0.17554 UTP + 0.22152 L-Valine + 0.000324 Zinc => 75.7 ADP + 76.5855 H+ + 75.7 Phosphate + 0.635847 Diphosphate + 0.24968 UDP